One subsystem of AGORA 1.03 Campylobacter coli JV20, a genome-scale metabolic model of Campylobacter coli JV20: 5 reactions and 1 gene.

1. 5aizc decarboxylase
   5-amino-1-(5-phospho-D-ribosyl)imidazole-4-carboxylate + H+ -> 5-amino-1-(5-phospho-D-ribosyl)imidazole + CO2  (cytosol)
   Genes: 864566.3.peg.1596

2. R06605 (unclear reaction, KEGG)
   5-Hydroxy-2-oxo-4-ureido-2,5-dihydro-1H-imidazole-5-carboxylate + H+ -> (R)-Allantoin + CO2  (cytosol)

3. 2-oxo-4-hydroxy-4-carboxy-5-ureidoimidazoline decarboxylase
   5-Hydroxy-2-oxo-4-ureido-2,5-dihydro-1H-imidazole-5-carboxylate + H+ -> Allantoin + CO2  (cytosol)

4. RE3352C
   5-Hydroxyisourate + H2O <-> Allantoin + CO2  (cytosol)

5. 5-Nucleotidase (IMP), EC 3.1.3.5, 3.1.3.99
   H2O + IMP -> Inosine + phosphate  (cytosol)

Subsystem: Purine catabolism